Exchange/demand reaction in Escherichia coli 53638
Subsystem of AGORA2 Escherichia coli 53638, a genome-scale metabolic model of Escherichia coli 53638, version 2.01. It holds 579 reactions and 115 genes.

1. Demand for ATP, Cytosolic (DM_atp_c_)
   ATP + H2O => ADP + H+ + phosphate  (cytosol)

2. DNA replication (dreplication)
   => DNA replication  (cytosol)
   Genes: unknown genes and EC53638_RS22910 and EC53638_RS10050 and (WP_001281254.1 or EC53638_RS18585) and (WP_000918819.1 or EC53638_RS14065 or WP_000783655.1 or WP_000761838.1) and unknown gene and EC53638_RS09195 and (EC53638_RS10690 or WP_000072067.1) and (WP_000126646.1_B or EC53638_RS26480 or EC53638_RS08505 or EC53638_RS27515 or WP_000126646.1_A or WP_000290816.1) and unknown gene and EC53638_RS00885 and EC53638_RS17740 and EC53638_RS14270 and EC53638_RS05630 and EC53638_RS03440 and EC53638_RS04205 and (EC53638_RS10675 or WP_000059111.1) and unknown genes and EC53638_RS10680 and EC53638_RS14330

3. Protein biosynthesis (pbiosynthesis)
   => Protein biosynthesis  (cytosol)
   Genes: EC53638_RS12770 and EC53638_RS13420 and EC53638_RS12755 and EC53638_RS10670 and EC53638_RS05610 and EC53638_RS12820 and EC53638_RS07730 and EC53638_RS12825 and EC53638_RS12785 and EC53638_RS25025 and EC53638_RS12780 and EC53638_RS11455 and EC53638_RS13225 and EC53638_RS25010 and EC53638_RS12815 and EC53638_RS25005 and EC53638_RS12835 and EC53638_RS12880 and EC53638_RS13425 and EC53638_RS08905 and unknown gene and EC53638_RS14070 and unknown gene and EC53638_RS12830 and EC53638_RS24595 and EC53638_RS07435 and unknown gene and EC53638_RS13220 and EC53638_RS17810 and EC53638_RS25020 and EC53638_RS08915 and EC53638_RS12805 and EC53638_RS12425 and EC53638_RS12640 and EC53638_RS03430 and EC53638_RS11450 and EC53638_RS19295 and EC53638_RS09190 and EC53638_RS25035 and unknown gene and EC53638_RS07735 and EC53638_RS16070 and EC53638_RS06745 and EC53638_RS12645 and EC53638_RS11040 and EC53638_RS07745 and unknown gene and EC53638_RS01790 and EC53638_RS12760 and EC53638_RS12890 and EC53638_RS16360 and EC53638_RS21840 and EC53638_RS12855 and EC53638_RS12870 and EC53638_RS08910 and EC53638_RS12840 and (EC53638_RS08120 or EC53638_RS15060) and EC53638_RS12800 and EC53638_RS13525 and EC53638_RS12865 and EC53638_RS12790 and EC53638_RS12850 and EC53638_RS16375 and EC53638_RS06730 and EC53638_RS00935 and EC53638_RS02000 and EC53638_RS12810 and EC53638_RS12765 and EC53638_RS12875 and (WP_000004438.1 or EC53638_RS12925) and EC53638_RS12845 and EC53638_RS12795 and EC53638_RS12775 and EC53638_RS17220 and EC53638_RS00390 and EC53638_RS11045 and EC53638_RS05705

4. RNA transcription (rtranscription)
   => RNA transcription  (cytosol)
   Genes: (EC53638_RS14060 or WP_000437371.1) and unknown gene and (EC53638_RS13505 or WP_001031057.1) and EC53638_RS08900 and (WP_000575124.1 or EC53638_RS18120) and EC53638_RS16370 and (EC53638_RS10665 or WP_000239730.1) and EC53638_RS16590 and EC53638_RS08895 and unknown genes and EC53638_RS12885 and EC53638_RS14115

Boundary reactions, cytosol, leaves the system: 4-Hydroxy-benzyl alcohol; 5-deoxyribose; 5-Methylthio-D-ribose; S-Adenosyl-4-methylthio-2-oxobutanoate; glycolaldehyde; Hydroquinone; Sodium; Biotin; 5-Deoxyadenosine; glycine betaine; KDO(2)-lipid IV(A) with laurate; [ThiS protein].

Boundary reactions, cytosol, both ways: 4,5-dihydroxy-2,3-pentanedione; Produced biomass; Peptidoglycan polymer (n-1 subunits); 5,6-Dimethylbenzimidazole; Sulfur; Thiocarboxy-[ThiS protein].

Boundary reactions, extracellular space, both ways: 1,5-Diaminopentane; 1-hydroxy S-ibuprofen; 1-hydroxy S-ibuprofen-glucuronide; 1-OH-midazolam-glucuronide; 1-OH-midazolam; 2-Dehydro-3-deoxy-D-gluconate; 2-Demethylmenaquinone 8; 2-hydroxy-atorvastatin-acid / ortho-hydroxy-atorvastatin acid; 2-hydroxy-atorvastatin-acyl-glucuronide; 2-hydroxy-atorvastatin-lactone / ortho-hydroxy-atorvastatin lactone; 2-hydroxy-atorvastatin-lactone-glucuronide; 2-hydroxy-S-ibuprofen; 2-hydroxy S-ibuprofen-glucuronide; 2-Hydroxyphenylacetate; 2-Oxobutanoate; 2-Hydroxycarbamazepine; 2-Hydroxy Carbamazepine Glucuronide; 2-Hydroxymetronidazole; 2-Hydroxymetronidazole Glucuronide; (3,4-dihydroxyphenyl)acetate; L-dopa; 3-hydroxy S-ibuprofen; 3-hydroxy S-ibuprofen-glucuronide; 3-Hydroxyphenylacetate; 3-methoxy-acetaminophen; 3-Hydroxycarbamazepine; 3-Hydroxy Carbamazepine Glucuronide; 3-Hydroxydesloratadine; 3-Hydroxydesloratadine Glucuronide; 3-Hydroxy N-Desethylamiodarone (3-Hydroxy_MDEA) (M8); 3-Hydroxy N-Desethylamiodarone Glucuronide (3-Hydroxy_MDEA_Glc) (M15); 3-Hydroxymorphinan; 3-Hydroxymorphinan O-Glucuronide; 4-Aminobutanoate; 4-Aminobenzoate; 4-Dehydroxytempol; 4-Dehydroxytempol 1-O-Glucuronide; 4-OH-midazolam-glucuronide; 4-Hydroxydiclofenac; 4-Hydroxydiclofenac Glucuronide; 4-Hydroxybenzyl Ketoprofen; 4-Hydroxybenzyl Ketoprofen Glucuronide; 4-Hydroxy Levamisole (M1); 4-Hydroxy Levamisole Glucuronide; 4-Hydroxymethamphetamine; 4-Hydroxymethamphetamine Glucuronide; 4-Hydroxypropanolol; 4-Hydroxypropranolol Glucuronide; 4-Hydroxytriazolam; 4-Hydroxy Triazolam Glucuronide; 4-Hydroxyvoriconazole; 4-Hydroxyvoriconazole Glucuronide; 4-OH-midazolam; 5-Aminosalicylic Acid (Mesalamine); 5-Methyltetrahydrofolate; 5-Hydroxy-Sulfapyridine; 5-Hydroxy-Sulfapyridine-O-Glucuronide; 5-hydroxy-fluvastatin; 5-hydroxy-fluvastatin-glucuronide; 6-beta-OH-gliclazide; 6-beta-OH-gliclazide-glucuronide; 6-hydroxy-fluvastatin; 6-hydroxy-fluvastatin-glucuronide; 7-Aminoclonazepam; 7-beta-OH-gliclazide; 7-beta-OH-gliclazide-glucuronide; 7-Dehydrochenodeoxycholate; 3alpha,12alpha-Dihydroxy-7-oxo-5beta-cholanate; 7-hydroxy-Efavirenz; 7-hydroxy-Efavirenz Glucuronide; 8,14-Dihydroxyefavirenz; 8,14-Dihydroxyefavirenz Glucuronide; 8-hydroxy-Efavirenz; 8-hydroxy-Efavirenz Glucuronide; chenodeoxycholate; L-cysteate(1-); N-Hydroxylated Phenacetin; N-Hydroxylated Phenacetin Glucuronide; R-6-Hydroxywarfarin; R-6-Hydroxywarfarin Glucuronate; R-7-Hydroxywarfarin; R-7-Hydroxy Warfarin Glucuronate; R-8-Hydroxywarfarin; R-8-Hydroxywarfarin Glucuronate; S-4-Hydroxywarfarin; S-4-Hydroxywarfarin Glucuronate; S-6-Hydroxywarfarin; S-6-Hydroxywarfarin Glucuronate; Acetate; N-Acetyl-5-Aminosalicylic Acid; Acetyl 4-Aminobenzoylglycine; Acetyl 4-Aminobenzoylglycine Glucuronide; Acetoacetate; Acetaldehyde; N-acetyl-D-glucosamine; N-Acetylisoniazid; acetaminophen/ paracetamol; Acetaminophen Glucuronide; Acetaminophen glucuronide; Adenosine; Adenosylcobalamin; 2-Oxoglutarate; D-alanine; L-alanine; L-alanyl-L-aspartate; L-alanyl-L-glutamine; L-alanyl-L-glutamate; L-alanylglycine; L-alanyl-L-histidine; L-alanyl-L-leucine; L-alanyl-L-threonine; Allantoin; 4-Hydroxyalprazolam; 4-Hydroxyalprazolam Glucuronide; Alpha-Hydroxyalprazolam; Alpha-Hydroxyalprazolam Glucuronide; Desmethylalfentanil (AM14); Desmethylalfentanil Glucuronide (AM14 Glucuronide); AM1c (cyclosporine); AM1c-glucuronide (cyclosporine); N-(4-Hydroxyphenyl)Propanamide (AM5); N-(4-Hydroxyphenyl)Propanamide Glucuronide (AM5 Glucuronide); Desmethylnoralfentanil (AM6); Desmethylnoralfentanil Glucuronide (AM6 Glucuronide); Amiodarone; Carboxylamiodarone (M12); Carboxylamiodarone Glucuronide (M19); Amiodarone Glucuronide (M16); 4-Aminobenzoylglycine; 4-Aminobenzoylglycine Glucuronide; Oxidation Product Of M3 M6; Amantadine M6 Glucuronide; 7-Amino Nitrozepam; L-arabinose; Arbutin; L-arginine; L-asparagine; arsenite; arsenate; L-aspartate; atorvastatin-acid; atorvastatin-acyl-glucuronide / G2; atorvastatin-ether-glucuronide -G1; atorvastatin-lactone; atorvastatin-lactone-ether-glucuronide / G3; (Bis-(P-Hydroxyphenyl)-Pyridyl-2-Methane; Bis-(P-Hydroxy-Phenyl)-Pyridyl-2-Methane Glucuronide; BILR 355; BILR M10; BILR M12.

Boundary reactions, extracellular space, both ways: BILR M14; BILR M15; BILR M16; BILR M7; Bosentan; Bosentan Glucuronide; Biotin; Butyrate; butanesulfonate; benzoate; Benzoic Acid Glucuronide; Benzamide; calcium(2+); S-carboxy ibuprofen; S-carboxy ibuprofen glucuronide; Cob(I)alamin; Cob(II)alamin; Carbamazepine; Carbamazepine Glucuronide; Cadmium; CD6168; CD6168 Glucuronide; L-cysteinylglycine; Chloramphenicol; Chloramphenicol 3-Glucuronide; Choline; Cholate; Citrate; Chloride; Celecoxib; Carboxycelecoxib; Carboxycelecoxib Glucuronide; Celecoxib Glucuronide; Clopidogrel Carboxylic Acid; Clopidogrel Acyl-Beta-D-Glucuronide; Carbon dioxide; Co2+; L-Carnitine; cerivastatin-M1; cerivastatin-M23; crotonobetaine; Cu2+; cerivastatin-M1-glucuronide; cerivastatin-M23-glucuronide; Cytidine; Clonazepam; Deaminated Amiodarone (M5); Deaminated Amiodarone Glucuronide (M14); 2-deoxyadenosine; Diclofenac; Diclofenac Acyl Glucuronide; deoxycholic acid; Deoxycytidine; Di-N-Desethylamiodarone (DDEA); Di-N-Desethylamiodarone Glucuronide Conjugate (DDEA_Glc); Desmethylastemizole; Desmethylastemozole Glucuronide; Gemcitabine; 2,2-Difluorodeoxyuridine; glycochenodeoxycholate; Deoxyguanosine; 2,3-dihydroxicinnamic acid; 3-(2,3-Dihydroxyphenyl)propanoate; Digoxin; Digoxin 16-Glucuronide; Deoxyinosine; Deleobuvir; Deleobuvir Glucuronide; Dimethylamine; Dimethyl sulfide; Dimethyl sulfoxide; 5-O-Desmethyl Donepezil; 6-O-Desmethyldonepezil; Donepezil Metabolite M11; Donepezil Metabolite M12; Donepezil Metabolite M13; Donepezil Metabolite M14; Donepezil Metabolite M9; Etravarine Dihydroxylated (M4, M5, M6); Etravarine Dihydroxylated Glucuronide; Dihydroxyvoriconazole; Dihydroxyvoriconazole Glucuronide; Dopamine; 2-deoxy-D-ribose; Deoxyuridine; Dextrorphan; Dextrorphan O-Glucuronide; Efavirenz; Efavirenz Glucuronide; Eltrombopag; Eltrombopag Glucuronide (M2); Eltrombopag M3 (Glucuronide Conjugate); Eltrombopag M4 (Glucuronide Conjugate); Estradiol c; 17beta-estradiol 3-glucosiduronic acid; Estriol c; 16-Glucuronide-estriol; Estrone cytosol; estrone 3-glucosiduronic acid; Ethanolamine; ethanesulfonate; Ethanol; Ezetimibe; Ezetimibe Glucuronide; formaldehyde; Fe2+; Fe3+; Ferrichrome; Folate; Formate; D-Fructose; D-Fructuronate; L-Fucose 1-phosphate; Fumarate; fluvastatin; fluvstatin-glucuronide; des-isopropyl-dihydro-fluvastatin-tetranor; des-isopropyl-dihydro-fluvastatin-tetranor-glucuronide; D-Glucose 6-phosphate; D-Galactose; D-Galactarate; D-Galactonate; galactitol; D-Galacturonate; D-Glucosamine; gamma-butyrobetaine; glycocholate; glucuronide-conjugate of 3-methoxy-acetaminophen; D-glucose; D-gluconate; D-glucarate(2-); D-glucuronate; L-glutamine; Galantamine; Galantamine Glucuronide; L-glutamate; Glycine; Glycyl-L-asparagine; Glycyl-L-aspartate; glycine betaine; Glycerol; Glycerol 3-phosphate; glycolate; Gly-Cys; Glycyl-L-glutamine; Glycyl-L-glutamate; Glycylleucine; Glycyl-L-methionine; Glycylphenylalanine; Glycylproline.

Boundary reactions, extracellular space, both ways: Glycyl-L-tyrosine; Gemfibrozil; Gemfibrozil 1-O-Beta-Glucuronide; Gemfibrozil M1 (4-Ring Hydroxylated Metabolite); Gemfibrozil M2 (Benzyl Alcohol Metabolite); Gemfibrozil M3 (Benzoic Acid Metabolite); M3 Glucuronide; M2 Glucuronide; M1 Glucuronide; Guanosine; glucuronide-thiomethyl-acetaminophen conjugate; proton; Hydrogen; Water; Hexadecanoate (n-C16:0); hexanesulfonate; Hg2+; L-histidine; Hesperetin; Hesperetin 3,7-Diglucuronide; Hesperetin 3-O-Glucuronide (Aglycone Of Hesperidin); Hesperetin 3-O-Sulfate; Hesperetin 3-O-Glucuronide 7-Sulfate; Hesperetin 7-O-Glucuronide (Aglycone Of Hesperidin); Hesperetin 7-O-Sulfate; Hesperetin 7-O-Glucuronide 3-Sulfate; Hypoxanthine; ibuprofen-S; ibuprofen acyl glucuronide; L-Idonate; L-isoleucine; Indomethacin; Indomethacin Glucuronide; indole-3-acetate; Indole; Inosine; Indinavir; Indanyl Glucuronide M1; Isethionic acid; Isoniazid; Isosorbide 5-Mononitrate; Isosorbide 5-Mononitrate 2-Beta-D-Glucuronide; potassium; Ketoprofen (2-(3-Benzoylphenyl)Propionic Acid); Ketoprofen Glucuronide; D-lactate; L-lactate; Lactulose; Lactose; L-leucine; Losartan-E3174/ losartan-M6; Losartan; Losartan-N1-glucuronide; Losartan-M4 (glucuronide derivative); Losartan-N2-glucuronide / Losartan-M7; L-lysine; L-malate; Maltose; Maltohexaose; maltotriose; D-Mannose; D-Mannose 6-phosphate; mannotriose (beta-1,4); Midazolam; Midazolam Glucuronide; Midazolam-Glucuronide; Melibiose; methanol; D-Methionine; L-methionine; L-methionyl-L-alanine; L-methionine-R-sulfoxide; L-Methionine Sulfoxide; magnesium; Misonidazole; Misonidazole Glucuronide; Mn2+; D-Mannitol; 3-(n-Morpholino)Propanesulfonic Acid; Menaquinone 7; Menaquinone 8; Morphine; Morphine 3-Glucuronide; Morphine 6-Glucuronide; methanesulfonate; Metronidazole; Metronidazole Beta-D-Glucuronide; Sodium; Nicotinate; Nicotinamide; Nitrosochloramphenicol; Ammonium; NMN; Nitrite; Nitrate; Nisoldipine (M5); Nisoldipine (M5) Glucuronide; Norverapamil; Norverapamil Glucuronide; Nitrazepam, Benzalin, Neozepam; O2; octadecanoate (n-C18:0); O-Desmethylepigalantamine; O-Desmethylepigalantamine Glucuronide; O-Desmethylgalantamine; O-Desmethylgalantamine Glucuronide; Etravarine Monohydroxylated (M1, M2, M3); Etravarine Monohydroxylated Glucuronide (M7); P-Hydroxyphenobarbital; Phenobarbital O-Glucuronide; Ornithine; oxalate(2-); phenylacetate; Lead; p-Cresol; L-phenylalanine; Protoheme; p-hydroxyphenylpropionic acid; 3-(3-Hydroxyphenyl)Propionate Glucuronide; Phenacetin Glucuronide; hydrogenphosphate; Pimelate; (R)-Pantothenate; Propionate; Diphosphate; Phenylpropanoate; L-proline; Probenecid; Probenecid Acyl Beta-D-Glucuronide; Prontosil; Prontosil Glucuronide; Propranolol; Propranolol Glucuronide; Paroxetine Mi; Paroxetine Mii; Paroxetine Mii Glucuronide; Paroxetine Mi Glucuronide; Putrescine; pitavastatin; pitavastatin-glucuronide; pravastatin; pravastatin glucuronide; Pyridoxamine; Pyridoxal; Pyridoxine; R406; Lactam N-Glucuronide Of R406; R529; Glucuronide R529; R788 (Fostamatinib).

Boundary reactions, extracellular space, both ways: Regorafenib; regorafenib-N-ß-glucuronide; Repaglinide; Repaglinide Acyl-Beta-D-Glucuronide; D-ribose; Riboflavin; SKF 104557 (N-Despropyl Ropinirole); SKF 104557 Carbamyl Glucuronide; SKF 96990; SKF 96990 Glucuronide; Hydroxy Ropinirole; SKF 89124 Glucuronide; rosuvastatin; rosuvastatin-glucuronide; Salicin; Sb-611855 (Intermediate Of M3); Sb_Y (Intermediate Of M4); D-glucitol; SCH 488128; SCH 57871; SCH 57871 Glucuronide; selenate; selenite; D-serine; L-serine; Nw 1689 (N-Dealkylated Safinamide); Nw 1689 Acyl Glucuronide; Sulfathiazole; Sulfathiazole Glucuronide; Siroheme; simvastatin-acyl-glucuronide; 2-Sulfamoylacetylphenol; 2-Sulfamoylacetylphenol Glucuronide; simvastatin dihydroxy acid form; SN-38; SN38 glucuronide; sulfate; Spermidine; Sulfinpyrazone; Sulfinpyrazone Glucuronide; Sulfinpyrazone Sulfone; Sulfinpyrazone Sulfone Glucuronide; Sitagliptin; Sitagliptin M3 (Ether Glucuronide Conjugate Of A Hydroxylated Derivative); Sitagliptin M4 (N-Carbomyl Glucuronide Conjugate); Stachyose; Succinate; Sucrose; sulfoacetate; D-Tagaturonate; N-(2-Methyl-3-Chlorophenyl)-Anthranilic Acid; Taurine; taurocholate; taurochenodeoxycholate; Taurodeoxycholic acid; Troglitazone; Troglitazone Glucuronide; 5,6,7,8-Tetrahydrofolate; Thiamin; L-threonine; thiomethyl-sulphoxide-conjugate-acetaminophen; Thymidine; Tolfenamic Acid; Tolfenamic Acid 1A; Tolfenamic Acid 1B; Tolfenamic Acid 1X; Tolfenamic Acid 2; Tolfenamic Acid 2A; Tolfenamic Acid 3; Tolfenamic Acid 4; N-(2-Hydroxymethyl-3-Chlorophenyl)-Anthranilic Acid; N-(2-Hydroxymethyl-3-Chloro-4-Hydroxyphenyl)-Anthranilic Acid; N-(2-Formyl-3-Chlorophenyl) Anthranilic Acid; N-(2-Methyl-3- Chloro-4-Hydroxyphenyl)-Anthranilic Acid; Tolfenamic Acid M4A; N-(2-Methyl-3-Chloro-5-Hydroxyphenyl)-Anthranilic Acid; Tolfenamic Acid M5A; Tolfenamic Acid M5B; N-(2-Carboxy-3-Chlorophenyl)-Anthranilic Acid; N-(2-Methyl-3-Chloro-4-Metoxyphenyl)-Anthranilic Acid; Telmisartan; Telmisartan Glucuronide; trimethylamine; thiomethyl-conjugate-acetaminophen; Trimethylamine N-oxide; Tolcapone; Tolcapone N-Acetyl Amino Metabolite; Tolcapone N-Acetyl Amino Glucuronide; Tolcapone Amine Derivative; Tolcapone Amine Glucuronide; Tolcapone 3-Beta-D-Glucuronide; Tempol 1-O-Glucuronide And 4-O-Glucoside; Tempol 4-O-Glucoside; Tempol 4-O-Glucuronide; Tempol Hydroxylamine; Trehalose; L-tryptophan; thiomethyl-sulphoxide-acetaminophen-glucuronide; thiosulfate(2-); tetradecanoate (n-C14:0); L-tyrosine; uracil; Uridine; L-valine; Xanthine; aldehydo-D-xylose; Zinc.